1720313.0 (lanl/friendlyNets): genome-scale metabolic model of Bittarella massiliensis (ex Durand et al. 2017)
File 1720313.0.xml in the GitHub repository lanl/friendlyNets.

The model has 869 reactions, 843 metabolites and 510 genes. Metabolites by compartment: cytosol 770, extracellular space 73.
The model file names no subsystems; reactions are grouped by the subsystem or pathway that their identifiers have in BiGG, VMH, KEGG or MetaCyc, so a group may be only a fragment of its pathway.

Subsystems (reactions, genes):
- Reactions with no subsystem: 255, 161
- Transport: 86, 55
- Exchange and demand reactions: 76, 0
- Purine metabolism: 51, 70
- Pyrimidine metabolism: 41, 39
- Fatty acid biosynthesis: 24, 11
- Glycine, serine and threonine metabolism: 16, 19
- Porphyrin and chlorophyll metabolism: 16, 7
- Glycolysis / Gluconeogenesis: 15, 17
- Lysine biosynthesis: 14, 11
- Cysteine and methionine metabolism: 13, 15
- Alanine, aspartate and glutamate metabolism: 13, 21
- Phenylalanine, tyrosine and tryptophan biosynthesis: 12, 11
- Pentose phosphate pathway: 12, 10
- Arginine and proline metabolism: 11, 9
- Nicotinate and nicotinamide metabolism: 11, 12
- Terpenoid backbone biosynthesis: 11, 6
- Ubiquinone and other terpenoid-quinone biosynthesis: 11, 4
- Amino sugar and nucleotide sugar metabolism: 9, 6
- biotin biosynthesis I: 9, 3
- Pantothenate and CoA biosynthesis: 8, 6
- One carbon pool by folate: 8, 6
- Peptidoglycan biosynthesis: 7, 5
- Starch and sucrose metabolism: 7, 8
- Propanoate metabolism: 6, 9
- Vitamin B6 metabolism: 6, 5
- Methane metabolism: 5, 4
- Thiamine metabolism: 5, 4
- Glycerophospholipid metabolism: 5, 3
- Pyruvate metabolism: 5, 6
- Valine, leucine and isoleucine degradation: 4, 2
- Folate biosynthesis: 4, 4
- Glyoxylate and dicarboxylate metabolism: 4, 4
- Citrate cycle (TCA cycle): 4, 7
- Biotin metabolism: 4, 0
- Pentose and glucuronate interconversions: 3, 3
- Valine, leucine and isoleucine biosynthesis: 3, 2
- Fructose and mannose metabolism: 3, 3
- Galactose metabolism: 3, 4
- D-Glutamine and D-glutamate metabolism: 3, 3
- Glycerolipid metabolism: 3, 4
- ubiquinol-8 biosynthesis (eukaryotic): 3, 0
- glycine biosynthesis II: 3, 0
- Phenylalanine metabolism: 2, 6
- Riboflavin metabolism: 2, 1
- Carbon fixation in photosynthetic organisms: 2, 3
- C5-Branched dibasic acid metabolism: 2, 3
- Butanoate metabolism: 2, 3
- adenosylcobalamin biosynthesis II (aerobic): 2, 1
- D-Alanine metabolism: 2, 4
- long-chain fatty acid activation: 2, 1
- superpathway of chorismate metabolism: 2, 0
- L-methionine biosynthesis I: 2, 0
- 2-aminoethylphosphonate degradation III: 2, 0
- S-adenosyl-L-methionine cycle I: 1, 1
- (aminomethyl)phosphonate degradation: 1, 1
- Taurine and hypotaurine metabolism: 1, 1
- L-lysine biosynthesis I: 1, 1
- superpathway of phospholipid biosynthesis I (bacteria): 1, 1
- Aminoacyl-tRNA biosynthesis: 1, 1
- Histidine metabolism: 1, 1
- rubber biosynthesis: 1, 1
- glycerol degradation V: 1, 1
- Glutathione metabolism: 1, 2
- ophiobolin F biosynthesis: 1, 1
- Sulfur metabolism: 1, 4
- phenylmercury acetate degradation: 1, 1
- aerobic respiration I (cytochrome c): 1, 1
- Benzoate degradation: 1, 2
- Carbon fixation pathways in prokaryotes: 1, 1
- beta-Alanine metabolism: 1, 1
- Lipopolysaccharide biosynthesis: 1, 1
- 9-decynoate biosynthesis: 1, 1
- sedoheptulose bisphosphate bypass: 1, 2
- thiamine diphosphate biosynthesis I (E. coli): 1, 1
- S-methyl-5'-thioadenosine degradation III: 1, 3
- methylerythritol phosphate pathway I: 1, 1
- glycogen degradation I: 1, 1
- Nitrogen metabolism: 1, 0
- Lysine degradation: 1, 0
- Tryptophan metabolism: 1, 0
- L-lysine degradation VII: 1, 0
- poly(ribitol phosphate) wall teichoic acid biosynthesis I (B. subtilis): 1, 0
- enterobacterial common antigen biosynthesis: 1, 0
- Tyrosine metabolism: 1, 0
- L-histidine degradation V: 1, 0
- mixed acid fermentation: 1, 0
- L-cysteine degradation II: 1, 0
- ATP biosynthesis: 1, 0

Biomass reaction biomass: 0.00719528 Siroheme + 0.00719528 Mn2+ + 0.0544956 L-Tryptophan + 0.00309563 glycerol teichoic acid (n=45), linked, unsubstituted + 0.0251172 Phosphatidylglycerol dioctadecanoyl + 0.00719528 Sulfate + 0.00309563 Stearoyllipoteichoic acid (n=24), linked, glucose substituted + 0.0251172 phosphatidylethanolamine dioctadecanoyl + 0.00719528 Heme + 0.0251172 Stearoylcardiolipin (B. subtilis) + 0.00309563 Stearoyllipoteichoic acid (n=24), linked, N-acetyl-D-glucosamine + 0.00309563 glycerol teichoic acid (n=45), linked, D-ala substituted + 0.00309563 tcam + 0.00719528 Ca2+ + 0.00719528 Zn2+ + 0.00309563 glycerol teichoic acid (n=45), linked, glucose substituted + 0.00719528 Co2+ + 0.0116907 dGTP + 0.00719528 S-Adenosyl-L-methionine + 0.409331 Glycine + 0.176189 L-Phenylalanine + RNA transcription + Protein biosynthesis + 0.161028 L-Proline + 0.00719528 Calomide + 0.00719528 Tetrahydrofolate + 0.00719528 FAD + 0.0151845 TTP + 0.0424026 GTP + 0.11104 L-Tyrosine + 0.186842 L-Threonine + 0.00309563 Stearoyllipoteichoic acid (n=24), linked, unsubstituted + 0.267561 L-Alanine + 0.0261242 CTP + 0.261005 L-Glutamine + 41.2914 ATP + 0.00719528 NADP + 0.056954 L-Cysteine + 0.00719528 Fe2+ + 0.00719528 BIOT + 0.193398 L-Arginine + 0.00719528 Putrescine + 0.34746 L-Leucine + 0.00719528 UDP-N-acetylglucosamine + 0.00719528 CoA + 0.00719528 ACP + 0.00719528 Spermidine + 0.148326 L-Aspartate + 0.00719528 TPP + 0.00719528 Mg + 0.00309563 Bactoprenyl diphosphate + 0.00719528 NAD + DNA replication + 0.261005 L-Glutamate + 0.00309563 Peptidoglycan polymer (n subunits) + 0.0151845 dATP + 0.00719528 FMN + 0.00719528 K+ + 0.216753 L-Serine + 0.00719528 GSH + 0.00719528 Menaquinone 8 + 0.307716 L-Valine + 0.148326 L-Asparagine + 41.257 H+ + 0.00309563 Stearoyllipoteichoic acid (n=24), linked, D-alanine substituted + 0.0819482 L-Histidine + 0.113498 L-Methionine + 0.00719528 Cl- + 0.0116907 dCTP + 0.00719528 Riboflavin + 0.270429 L-Isoleucine + 0.0282247 UTP + 0.00719528 5-Methyltetrahydrofolate + 0.00719528 fe3 + 0.323695 L-Lysine + 0.00719528 10-Formyltetrahydrofolate + 0.00719528 Ubiquinone-8 + 0.00719528 Cu2+ + 0.00719528 Pyridoxal phosphate + 0.00719528 2-Demethylmenaquinone 8 => 0.00719528 Dimethylbenzimidazole + Biomass + 0.00719528 Cobinamide + 41.2498 Phosphate + 0.00719528 apo-ACP + 41.257 ADP + 0.0123825 Peptidoglycan polymer (n-1 subunits) + 45.354 H2O + 0.184897 PPi